Reactions with no subsystem in an organism or community that the file does not name
Subsystem of MEint885Balanced (celawson87/reverseEcology), a genome-scale metabolic model of an organism or community that the file does not name. It holds 10 reactions and 13 genes.

reaction | equation | compartment | EC | gene rule | PMID
rxn03164: UDP-N-acetylmuramoyl-L-alanyl-D-glutamyl-meso-2,6- | ATP + UDP-N-acetylmuramoyl-L-alanyl-D-gamma-glutamyl-meso-2-6-diaminopimelate + Ala-Ala → H+ + Phosphate + ADP + UDP-N-acetylmuramoyl-L-alanyl-D-glutamyl-6-carboxy-L-lysyl-D-alanyl- D-alanine | cytoplasm | 6.3.2.10, 6.3.2.15 | kb|g.236093.CDS.221 or kb|g.236093.CDS.645 | -
rxn05175: Spermidine-ABC transport | H2O [cytoplasm] + ATP [cytoplasm] + Spermidine [extracellular] → H+ [cytoplasm] + Phosphate [cytoplasm] + ADP [cytoplasm] + Spermidine [cytoplasm] | several | 3.6.3.31 | (kb|g.236093.CDS.700 or kb|g.236093.CDS.709) and kb|g.236093.CDS.114 and (kb|g.236093.CDS.710 or kb|g.236093.CDS.701) and unknown genes and (kb|g.236093.CDS.711 or kb|g.236093.CDS.702) | -
rxn12147 | H2O + DKDI → H+ + 5-Deoxy glucuronic acid | cytoplasm | 3.7.1.-, 3.7.1.22 | kb|g.236093.CDS.556 | -
rxn12146 | 5-Deoxy glucuronic acid ⇌ DKH | cytoplasm | 5.3.1.- | kb|g.236093.CDS.557 | -
rxn03932: ATP:5-dehydro-2-deoxy-D-gluconate 6-phosphotransferase | ATP + DKH ⇌ ADP + DKHP | cytoplasm | 2.7.1.92 | kb|g.236093.CDS.557 and kb|g.236093.CDS.558 | -
rxn03931 | H2O + DKDI → H+ + DKH | cytoplasm | 3.7.1.- | kb|g.236093.CDS.556 | -
rxn05516: cadmium transport out via ABC system | H2O [cytoplasm] + ATP [cytoplasm] + Cd2+ [cytoplasm] → H+ [cytoplasm] + Phosphate [cytoplasm] + ADP [cytoplasm] + Cd2+ [extracellular] | several | 3.6.3.3, 3.6.3.46, 3.A.3.-.- | kb|g.236093.CDS.206 | -
rxn10343: Mercury (Hg+2) ABC transporter | H2O [cytoplasm] + ATP [cytoplasm] + Hg2+ [cytoplasm] → H+ [cytoplasm] + Phosphate [cytoplasm] + ADP [cytoplasm] + Hg2+ [extracellular] | several | - | kb|g.236093.CDS.206 | -
rxn10344: Lead (Pb+2) ABC transporter | H2O [cytoplasm] + ATP [cytoplasm] + Pb [cytoplasm] → H+ [cytoplasm] + Phosphate [cytoplasm] + ADP [cytoplasm] + Pb [extracellular] | several | - | kb|g.236093.CDS.206 | -
rxn05163: Putrescine-ABC transport | H2O [cytoplasm] + ATP [cytoplasm] + Putrescine [extracellular] → H+ [cytoplasm] + Phosphate [cytoplasm] + ADP [cytoplasm] + Putrescine [cytoplasm] | several | 3.6.3.31 | (kb|g.236093.CDS.700 or kb|g.236093.CDS.709) and kb|g.236093.CDS.114 and (kb|g.236093.CDS.710 or kb|g.236093.CDS.701) and unknown genes and (kb|g.236093.CDS.711 or kb|g.236093.CDS.702) | -